Alanine, aspartate and glutamate metabolism - Chlamydia trachomatis L2b/Ams1
KEGG pathway ctrm00250
Organism: Chlamydia trachomatis L2b/Ams1 (Prokaryotes > Bacteria > Chlamydiota > Chlamydia)
Projected from a reference pathway through KEGG orthologs, so not all of it need apply to this organism.
Class: Metabolism > Amino acid metabolism

## Reactions
L-Glutamine => D-Glucosamine 6-phosphate. L-Glutamine + D-Fructose 6-phosphate <=> L-Glutamate + D-Glucosamine 6-phosphate (R00768, EC 2.6.1.16). Catalysed by glutamine---fructose-6-phosphate transaminase (isomerizing): L2BAMS1_00868.
L-Aspartate <=> Oxaloacetate. L-Aspartate + 2-Oxoglutarate <=> Oxaloacetate + L-Glutamate (R00355, EC 2.6.1.1). Catalysed by aspartate aminotransferase: L2BAMS1_00669.

## Compounds on the reference map, across all species
Ammonia; Pyruvate; L-Glutamate; 2-Oxoglutarate; Oxaloacetate; L-Alanine; Succinate; L-Aspartate; L-Glutamine; Fumarate; L-Asparagine; Citrate; Carbamoyl phosphate; Succinate semialdehyde; 4-Aminobutanoate; D-Glucosamine 6-phosphate; D-Aspartate; N-Carbamoyl-L-aspartate; 2-Oxoglutaramate; N-Acetyl-L-aspartate; 2-Oxosuccinamate; 5-Phosphoribosylamine; N-(L-Arginino)succinate; N6-(1,2-Dicarboxyethyl)-AMP; (S)-1-Pyrroline-5-carboxylate; N-Acetylaspartylglutamate; beta-Citryl-L-glutamate; N-Acetylaspartylglutamylglutamate

## Related pathways
Glycolysis / Gluconeogenesis; Citrate cycle (TCA cycle); Purine metabolism; Pyrimidine metabolism; Glycine, serine and threonine metabolism; Monobactam biosynthesis; Lysine biosynthesis; Arginine and proline metabolism; D-Amino acid metabolism; Glutathione metabolism; Amino sugar and nucleotide sugar metabolism; Pyruvate metabolism; Glyoxylate and dicarboxylate metabolism; Nicotinate and nicotinamide metabolism; Pantothenate and CoA biosynthesis; Porphyrin metabolism
